One subsystem of metacyc_16_0_correct_with_REVERSE (sthiele/pyasp), a genome-scale metabolic model of an organism or community that the file does not name: 5 reactions.
The model file names no subsystems; reactions are grouped by the subsystem or pathway that their identifiers have in BiGG, VMH, KEGG or MetaCyc, so a group may be only a fragment of its pathway.

1. RXN-3941
   indole-3-acetate: C10H8NO2 + oxygen: O2 → dioxindole-3-acetate: C10H8NO4  (CCO-CYTOSOL)

2. RXN-3942
   2 H+: H + dioxindole-3-acetate: C10H8NO4 → 3-hydroxyindolin-2-one: C8H7NO2 + acetate: C2H3O2  (CCO-CYTOSOL)

3. RXN-3943
   3-hydroxyindolin-2-one: C8H7NO2 → isatin: C8H5NO2 + 2 H+: H  (CCO-CYTOSOL)

4. RXN-3944
   isatin: C8H5NO2 + H2O: H2O → H+: H + isatinate: C8H6NO3  (CCO-CYTOSOL)

5. RXN-3945
   isatinate: C8H6NO3 → anthranilate: C7H6NO2  (CCO-CYTOSOL)

Subsystem: indole-3-acetate degradation